# Cardiolipin Biosynthesis CL(18:4(6Z,9Z,12Z,15Z)/16:0/18:4(6Z,9Z,12Z,15Z)/22:5(4Z,7Z,10Z,13Z,16Z)) (SMP0297234)

Organism: Mus musculus
Category: Metabolite Pathway / Metabolic

## Summary
Cardiolipin (CL) is an important component of the inner mitochondrial membrane where it constitutes about 20% of the total lipid composition. It is essential for the optimal function of numerous enzymes that are involved in mitochondrial energy metabolism (Wikipedia). Cardiolipin biosynthesis occurs mainly in the mitochondria, but there also exists an alternative synthesis route for CDP-diacylglycerol that takes place in the endoplasmic reticulum. This second route may supplement this pathway. All membrane-localized enzymes are coloured dark green in the image. First, dihydroxyacetone phosphate (or glycerone phosphate) from glycolysis is used by the cytosolic enzyme glycerol-3-phosphate dehydrogenase [NAD(+)] to synthesize sn-glycerol 3-phosphate. Second, the mitochondrial outer membrane enzyme glycerol-3-phosphate acyltransferase esterifies an acyl-group to the sn-1 position of sn-glycerol 3-phosphate to form 1-acyl-sn-glycerol 3-phosphate (lysophosphatidic acid or LPA). Third, the enzyme 1-acyl-sn-glycerol-3-phosphate acyltransferase converts LPA into phosphatidic acid (PA or 1,2-diacyl-sn-glycerol 3-phosphate) by esterifying an acyl-group to the sn-2 position of the glycerol backbone. PA is then transferred to the inner mitochondrial membrane to continue cardiolipin synthesis. Fourth, magnesium-dependent phosphatidate cytidylyltransferase catalyzes the conversion of PA into CDP-diacylglycerol. Fifth, CDP-diacylglycerol--glycerol-3-phosphate 3-phosphatidyltransferase synthesizes phosphatidylglycerophosphate (PGP). Sixth, phosphatidylglycerophosphatase and protein-tyrosine phosphatase dephosphorylates PGP to form phosphatidylglycerol (PG). Last, cardiolipin synthase catalyzes the synthesis of cardiolipin by transferring a phosphatidyl group from a second CDP-diacylglycerol to PG. It requires a divalent metal cation cofactor.

## References
PMID 3027100, PMID 3755721, PMID 3015943, PMID 1721057, PMID 16682971, PMID 16141072